N-acetylglucosaminyl-phosphatidylinositol de-N-acetylase (gene PIGL, UniProt Q9Y2B2, HMDBP00557, locus 17p12-p11.2); also called PIG-L, Phosphatidylinositol-glycan biosynthesis class L protein (part 2 of 2)

Organism: Homo sapiens

Associated metabolites
Inositol-P-ceramide; Mannosyl-diinositol-phosphorylceramide; Mannosyl-inositol-phosphorylceramide; 3-O-Sulfogalactosylceramide (d18:1/12:0); 3-O-Sulfogalactosylceramide (d18:1/14:0); 3-O-Sulfogalactosylceramide (d18:1/16:0); 3-O-Sulfogalactosylceramide (d18:1/18:0); 3-O-Sulfogalactosylceramide (d18:1/20:0); 3-O-Sulfogalactosylceramide (d18:1/22:0); 3-O-Sulfogalactosylceramide (d18:1/18:1(9Z)); 3-O-Sulfogalactosylceramide (d18:1/24:1(15Z)); 3-O-Sulfogalactosylceramide (d18:1/26:1(17Z)); Galactosylceramide (d18:1/12:0); Galactosylceramide (d18:1/14:0); SM(d18:1/18:0); SM(d18:0/16:0); SM(d18:1/16:0); SM(d16:1/24:1(15Z)); SM(d17:1/24:0); SM(d17:1/24:1(15Z)); SM(d18:1/24:0); SM(d18:1/26:0); SM(d19:1/24:1(15Z)); SM(d18:0/12:0); SM(d18:0/14:0); SM(d18:0/18:0); SM(d18:0/18:1(11Z)); SM(d18:0/18:1(9Z)); SM(d18:0/20:0); SM(d18:0/22:0); SM(d18:0/22:1(13Z)); SM(d18:0/23:0); SM(d18:0/24:0); SM(d18:0/24:1(15Z)); SM(d18:1/12:0); SM(d18:1/14:0); SM(d18:1/18:1(11Z)); SM(d18:1/18:1(9Z)); SM(d18:1/20:0); SM(d18:1/22:0); SM(d18:1/22:1(13Z)); SM(d18:1/23:0); SM(d18:1/24:1(15Z)); N-Glycoloylganglioside GM2; N-Glycoloylganglioside GM1; Ganglioside GM3 (d18:1/12:0); Ganglioside GM3 (d18:1/9Z-18:1); Ganglioside GM3 (d18:1/16:0); Ganglioside GM3 (d18:1/18:0); Ganglioside GM3 (d18:1/20:0); Ganglioside GM3 (d18:1/22:0); Ganglioside GM3 (d18:1/24:1(15Z)); Ganglioside GM3 (d18:1/26:1(17Z))); Ganglioside GM3 (d18:1/26:0); Ganglioside GM3 (d18:1/24:0); Ganglioside GM3 (d18:1/25:0); Ganglioside GM1 (18:1/12:0); Ganglioside GM1 (18:1/9Z-18:1); Ganglioside GM1 (18:1/16:0); Ganglioside GM1 (18:1/18:0); Ganglioside GM1 (18:1/20:0); Ganglioside GM1 (18:1/22:0); Ganglioside GM1 (d18:1/24:1(15Z)); Ganglioside GM1 (d18:1/26:1(17Z))); Ganglioside GM1 (d18:1/26:0); Ganglioside GM1 (d18:1/24:0); Ganglioside GM1 (d18:1/25:0); Ganglioside GM2 (d18:1/12:0); Ganglioside GM2 (d18:1/9Z-18:1); Ganglioside GM2 (d18:1/16:0); Ganglioside GM2 (d18:1/18:0); Ganglioside GM2 (d18:1/20:0); Ganglioside GM2 (d18:1/22:0); Ganglioside GM2 (d18:1/24:1(15Z)); Ganglioside GM2 (d18:1/26:1(17Z)); Ganglioside GM2 (d18:1/26:0); Ganglioside GM2 (d18:1/24:0); Ganglioside GM2 (d18:1/25:0); Ganglioside GM1 (d18:0/12:0); Ganglioside GM1 (d18:0/14:0); Ganglioside GM1 (d18:0/16:0); Ganglioside GM1 (d18:0/18:0); Ganglioside GM1 (d18:0/18:1(11Z)); Ganglioside GM1 (d18:0/18:1(9Z)); Ganglioside GM1 (d18:0/20:0); Ganglioside GM1 (d18:0/22:0); Ganglioside GM1 (d18:0/22:1(13Z)); Ganglioside GM1 (d18:0/23:0); Ganglioside GM1 (d18:0/24:0); Ganglioside GM1 (d18:0/24:1(15Z)); Ganglioside GM1 (d18:0/25:0); Ganglioside GM1 (d18:0/26:0); Ganglioside GM1 (d18:0/26:1(17Z)); Ganglioside GM1 (d18:1/14:0); Ganglioside GM1 (d18:1/18:1(11Z)); Ganglioside GM1 (d18:1/22:1(13Z)); Ganglioside GM1 (d18:1/23:0); Ganglioside GM2 (d18:0/12:0); Ganglioside GM2 (d18:0/14:0); Ganglioside GM2 (d18:0/16:0); Ganglioside GM2 (d18:0/18:0); Ganglioside GM2 (d18:0/18:1(11Z)); Ganglioside GM2 (d18:0/18:1(9Z)); Ganglioside GM2 (d18:0/20:0); Ganglioside GM2 (d18:0/22:0); Ganglioside GM2 (d18:0/22:1(13Z)); Ganglioside GM2 (d18:0/23:0); Ganglioside GM2 (d18:0/24:0); Ganglioside GM2 (d18:0/24:1(15Z)); Ganglioside GM2 (d18:0/25:0); Ganglioside GM2 (d18:0/26:0); Ganglioside GM2 (d18:0/26:1(17Z)); Ganglioside GM2 (d18:1/14:0); Ganglioside GM2 (d18:1/18:1(11Z)); Ganglioside GM2 (d18:1/22:1(13Z)); Ganglioside GM2 (d18:1/23:0); Ganglioside GM3 (d18:0/12:0); Ganglioside GM3 (d18:0/14:0); Ganglioside GM3 (d18:0/16:0); Ganglioside GM3 (d18:0/18:0); Ganglioside GM3 (d18:0/18:1(11Z)); Ganglioside GM3 (d18:0/18:1(9Z)); Ganglioside GM3 (d18:0/20:0); Ganglioside GM3 (d18:0/22:0); Ganglioside GM3 (d18:0/22:1(13Z)); Ganglioside GM3 (d18:0/23:0); Ganglioside GM3 (d18:0/24:0); Ganglioside GM3 (d18:0/24:1(15Z)); Ganglioside GM3 (d18:0/25:0); Ganglioside GM3 (d18:0/26:0); Ganglioside GM3 (d18:0/26:1(17Z)); Ganglioside GM3 (d18:1/14:0); Ganglioside GM3 (d18:1/18:1(11Z)); Ganglioside GM3 (d18:1/22:1(13Z)); Ganglioside GM3 (d18:1/23:0); Ganglioside GT1b (d18:0/12:0); Ganglioside GT1b (d18:0/14:0); Ganglioside GT1b (d18:0/16:0); Ganglioside GT1b (d18:0/18:0); Ganglioside GT1b (d18:0/18:1(11Z)); Ganglioside GT1b (d18:0/18:1(9Z)); Ganglioside GT1b (d18:0/20:0); Ganglioside GT1b (d18:0/22:0); Ganglioside GT1b (d18:0/22:1(13Z)); Ganglioside GT1b (d18:0/23:0); Ganglioside GT1b (d18:0/24:0); Ganglioside GT1b (d18:0/24:1(15Z)); Ganglioside GT1b (d18:0/25:0); Ganglioside GT1b (d18:0/26:0); Ganglioside GT1b (d18:0/26:1(17Z)); Ganglioside GT1b (d18:1/12:0); Ganglioside GT1b (d18:1/14:0); Ganglioside GT1b (d18:1/16:0); Ganglioside GT1b (d18:1/18:0); Ganglioside GT1b (d18:1/18:1(11Z)); Ganglioside GT1b (d18:1/18:1(9Z)); Ganglioside GT1b (d18:1/20:0); Ganglioside GT1b (d18:1/22:0); Ganglioside GT1b (d18:1/22:1(13Z)); Ganglioside GT1b (d18:1/23:0); Ganglioside GT1b (d18:1/24:0); Ganglioside GT1b (d18:1/24:1(15Z)); Ganglioside GT1b (d18:1/25:0); Ganglioside GT1b (d18:1/26:0); Ganglioside GT1b (d18:1/26:1(17Z)); Ganglioside GT1c (d18:0/12:0); Ganglioside GT1c (d18:0/14:0); Ganglioside GT1c (d18:0/16:0); Ganglioside GT1c (d18:0/18:0); Ganglioside GT1c (d18:0/18:1(11Z)); Ganglioside GT1c (d18:0/18:1(9Z)); Ganglioside GT1c (d18:0/20:0); Ganglioside GT1c (d18:0/22:0); Ganglioside GT1c (d18:0/22:1(13Z)); Ganglioside GT1c (d18:0/23:0); Ganglioside GT1c (d18:0/24:0); Ganglioside GT1c (d18:0/24:1(15Z)); Ganglioside GT1c (d18:0/25:0); Ganglioside GT1c (d18:0/26:0); Ganglioside GT1c (d18:0/26:1(17Z)); Ganglioside GT1c (d18:1/12:0); Ganglioside GT1c (d18:1/14:0); Ganglioside GT1c (d18:1/16:0); Ganglioside GT1c (d18:1/18:0); Ganglioside GT1c (d18:1/18:1(11Z)); Ganglioside GT1c (d18:1/18:1(9Z)); Ganglioside GT1c (d18:1/20:0); Ganglioside GT1c (d18:1/22:0); Ganglioside GT1c (d18:1/22:1(13Z)); Ganglioside GT1c (d18:1/23:0); Ganglioside GT1c (d18:1/24:0); Ganglioside GT1c (d18:1/24:1(15Z)); Ganglioside GT1c (d18:1/25:0); Ganglioside GT1c (d18:1/26:0); Ganglioside GT1c (d18:1/26:1(17Z)); Ganglioside GT2 (d18:0/12:0); Ganglioside GT2 (d18:0/14:0); Ganglioside GT2 (d18:0/16:0); Ganglioside GT2 (d18:0/18:0); Ganglioside GT2 (d18:0/18:1(11Z)); Ganglioside GT2 (d18:0/18:1(9Z)); Ganglioside GT2 (d18:0/20:0); Ganglioside GT2 (d18:0/22:0); Ganglioside GT2 (d18:0/22:1(13Z)); Ganglioside GT2 (d18:0/23:0); Ganglioside GT2 (d18:0/24:0); Ganglioside GT2 (d18:0/24:1(15Z)); Ganglioside GT2 (d18:0/25:0); Ganglioside GT2 (d18:0/26:0); Ganglioside GT2 (d18:0/26:1(17Z)); Ganglioside GT2 (d18:1/12:0); Ganglioside GT2 (d18:1/14:0); Ganglioside GT2 (d18:1/16:0); Ganglioside GT2 (d18:1/18:0); Ganglioside GT2 (d18:1/18:1(11Z)); Ganglioside GT2 (d18:1/18:1(9Z)); Ganglioside GT2 (d18:1/20:0); Ganglioside GT2 (d18:1/22:0); Ganglioside GT2 (d18:1/22:1(13Z)); Ganglioside GT2 (d18:1/23:0); Ganglioside GT2 (d18:1/24:0); Ganglioside GT2 (d18:1/24:1(15Z)); Ganglioside GT2 (d18:1/25:0); Ganglioside GT2 (d18:1/26:0); Ganglioside GT2 (d18:1/26:1(17Z)); Ganglioside GT3 (d18:0/12:0); Ganglioside GT3 (d18:0/14:0); Ganglioside GT3 (d18:0/16:0); Ganglioside GT3 (d18:0/18:0); Ganglioside GT3 (d18:0/18:1(11Z)); Ganglioside GT3 (d18:0/18:1(9Z)); Ganglioside GT3 (d18:0/20:0); Ganglioside GT3 (d18:0/22:0); Ganglioside GT3 (d18:0/22:1(13Z)); Ganglioside GT3 (d18:0/23:0); Ganglioside GT3 (d18:0/24:0); Ganglioside GT3 (d18:0/24:1(15Z)); Ganglioside GT3 (d18:0/25:0); Ganglioside GT3 (d18:0/26:0); Ganglioside GT3 (d18:0/26:1(17Z)); Ganglioside GT3 (d18:1/12:0); Ganglioside GT3 (d18:1/14:0); Ganglioside GT3 (d18:1/16:0); Ganglioside GT3 (d18:1/18:0); Ganglioside GT3 (d18:1/18:1(11Z)); Ganglioside GT3 (d18:1/18:1(9Z)); Ganglioside GT3 (d18:1/20:0); Ganglioside GT3 (d18:1/22:0); Ganglioside GT3 (d18:1/22:1(13Z)); Ganglioside GT3 (d18:1/23:0); Ganglioside GT3 (d18:1/24:0); Ganglioside GT3 (d18:1/24:1(15Z)); Ganglioside GT3 (d18:1/25:0); Ganglioside GT3 (d18:1/26:0); Ganglioside GT3 (d18:1/26:1(17Z)); Ganglioside GD3 (d18:1/12:0); Ganglioside GD3 (d18:1/9Z-18:1); Ganglioside GD3 (d18:1/16:0); Ganglioside GD3 (d18:1/18:0); Ganglioside GD3 (d18:1/20:0); Ganglioside GD3 (d18:1/22:0); Ganglioside GD3 (d18:1/24:1(15Z)); Ganglioside GD3 (d18:1/26:1(17Z)); Ganglioside GD3 (d18:1/26:0); Ganglioside GD3 (d18:1/24:0); Ganglioside GD3 (d18:1/25:0); Ganglioside GD2 (d18:1/12:0); Ganglioside GD2 (d18:1/9Z-18:1); Ganglioside GD2 (d18:1/16:0); Ganglioside GD2 (d18:1/18:0); Ganglioside GD2 (d18:1/20:0); Ganglioside GD2 (d18:1/22:0); Ganglioside GD2 (d18:1/24:1(15Z)); Ganglioside GD2 (d18:1/26:1(15Z)); Ganglioside GD2 (d18:1/26:0); Ganglioside GD2 (d18:1/24:0); Ganglioside GD2 (d18:1/25:0); Ganglioside GD1a (d18:0/12:0); Ganglioside GD1a (d18:0/14:0); Ganglioside GD1a (d18:0/16:0); Ganglioside GD1a (d18:0/18:0); Ganglioside GD1a (d18:0/18:1(11Z)); Ganglioside GD1a (d18:0/18:1(9Z)); Ganglioside GD1a (d18:0/20:0); Ganglioside GD1a (d18:0/22:0); Ganglioside GD1a (d18:0/22:1(13Z)); Ganglioside GD1a (d18:0/23:0); Ganglioside GD1a (d18:0/24:0); Ganglioside GD1a (d18:0/24:1(15Z)); Ganglioside GD1a (d18:0/25:0); Ganglioside GD1a (d18:0/26:0); Ganglioside GD1a (d18:0/26:1(17Z)); Ganglioside GD1a (d18:1/12:0); Ganglioside GD1a (d18:1/14:0); Ganglioside GD1a (d18:1/16:0); Ganglioside GD1a (d18:1/18:0); Ganglioside GD1a (d18:1/18:1(11Z)); Ganglioside GD1a (d18:1/18:1(9Z)); Ganglioside GD1a (d18:1/20:0); Ganglioside GD1a (d18:1/22:0); Ganglioside GD1a (d18:1/22:1(13Z)); Ganglioside GD1a (d18:1/23:0); Ganglioside GD1a (d18:1/24:0); Ganglioside GD1a (d18:1/24:1(15Z)); Ganglioside GD1a (d18:1/25:0); Ganglioside GD1a (d18:1/26:0); Ganglioside GD1a (d18:1/26:1(17Z)); Ganglioside GD1b (d18:0/12:0); Ganglioside GD1b (d18:0/14:0); Ganglioside GD1b (d18:0/16:0); Ganglioside GD1b (d18:0/18:0); Ganglioside GD1b (d18:0/18:1(11Z)); Ganglioside GD1b (d18:0/18:1(9Z)); Ganglioside GD1b (d18:0/20:0); Ganglioside GD1b (d18:0/22:0); Ganglioside GD1b (d18:0/22:1(13Z)); Ganglioside GD1b (d18:0/23:0); Ganglioside GD1b (d18:0/24:0); Ganglioside GD1b (d18:0/24:1(15Z)); Ganglioside GD1b (d18:0/25:0); Ganglioside GD1b (d18:0/26:0); Ganglioside GD1b (d18:0/26:1(17Z)); Ganglioside GD1b (d18:1/12:0); Ganglioside GD1b (d18:1/14:0); Ganglioside GD1b (d18:1/16:0); Ganglioside GD1b (d18:1/18:0); Ganglioside GD1b (d18:1/18:1(11Z)); Ganglioside GD1b (d18:1/18:1(9Z)); Ganglioside GD1b (d18:1/20:0); Ganglioside GD1b (d18:1/22:0); Ganglioside GD1b (d18:1/22:1(13Z)); Ganglioside GD1b (d18:1/23:0); Ganglioside GD1b (d18:1/24:0); Ganglioside GD1b (d18:1/24:1(15Z)); Ganglioside GD1b (d18:1/25:0); Ganglioside GD1b (d18:1/26:0); Ganglioside GD1b (d18:1/26:1(17Z)); Ganglioside GD2 (d18:0/12:0); Ganglioside GD2 (d18:0/14:0); Ganglioside GD2 (d18:0/16:0); Ganglioside GD2 (d18:0/18:0); Ganglioside GD2 (d18:0/18:1(11Z)); Ganglioside GD2 (d18:0/18:1(9Z)); Ganglioside GD2 (d18:0/20:0); Ganglioside GD2 (d18:0/22:0); Ganglioside GD2 (d18:0/22:1(13Z)); Ganglioside GD2 (d18:0/23:0); Ganglioside GD2 (d18:0/24:0); Ganglioside GD2 (d18:0/24:1(15Z)); Ganglioside GD2 (d18:0/25:0); Ganglioside GD2 (d18:0/26:0); Ganglioside GD2 (d18:0/26:1(17Z)); Ganglioside GD2 (d18:1/14:0); Ganglioside GD2 (d18:1/18:1(11Z)); Ganglioside GD2 (d18:1/22:1(13Z)); Ganglioside GD2 (d18:1/23:0); Ganglioside GD3 (d18:0/12:0); Ganglioside GD3 (d18:0/14:0); Ganglioside GD3 (d18:0/16:0); Ganglioside GD3 (d18:0/18:0); Ganglioside GD3 (d18:0/18:1(11Z)); Ganglioside GD3 (d18:0/18:1(9Z)); Ganglioside GD3 (d18:0/20:0); Ganglioside GD3 (d18:0/22:0); Ganglioside GD3 (d18:0/22:1(13Z)); Ganglioside GD3 (d18:0/23:0); Ganglioside GD3 (d18:0/24:0); Ganglioside GD3 (d18:0/24:1(15Z)); Ganglioside GD3 (d18:0/25:0); Ganglioside GD3 (d18:0/26:0); Ganglioside GD3 (d18:0/26:1(17Z)); Ganglioside GD3 (d18:1/14:0); Ganglioside GD3 (d18:1/18:1(11Z)); Ganglioside GD3 (d18:1/22:1(13Z)); Ganglioside GD3 (d18:1/23:0); Ganglioside GQ1c (d18:0/12:0); Ganglioside GQ1c (d18:0/14:0); Ganglioside GQ1c (d18:0/16:0); Ganglioside GQ1c (d18:0/18:0); Ganglioside GQ1c (d18:0/18:1(11Z)); Ganglioside GQ1c (d18:0/18:1(9Z)); Ganglioside GQ1c (d18:0/20:0); Ganglioside GQ1c (d18:0/22:0); Ganglioside GQ1c (d18:0/22:1(13Z)); Ganglioside GQ1c (d18:0/23:0); Ganglioside GQ1c (d18:0/24:0); Ganglioside GQ1c (d18:0/24:1(15Z)); Ganglioside GQ1c (d18:0/25:0); Ganglioside GQ1c (d18:0/26:0); Ganglioside GQ1c (d18:0/26:1(17Z)); Ganglioside GQ1c (d18:1/12:0); Ganglioside GQ1c (d18:1/14:0); Ganglioside GQ1c (d18:1/16:0); Ganglioside GQ1c (d18:1/18:0); Ganglioside GQ1c (d18:1/18:1(11Z)); Ganglioside GQ1c (d18:1/18:1(9Z)); Ganglioside GQ1c (d18:1/20:0); Ganglioside GQ1c (d18:1/22:0); Ganglioside GQ1c (d18:1/22:1(13Z)); Ganglioside GQ1c (d18:1/23:0); Ganglioside GQ1c (d18:1/24:0); Ganglioside GQ1c (d18:1/24:1(15Z)); Ganglioside GQ1c (d18:1/25:0); Ganglioside GQ1c (d18:1/26:0); Ganglioside GQ1c (d18:1/26:1(17Z)); SM(d18:1/26:1(17Z)); SM(d18:0/14:1(9Z)(OH)); SM(d18:0/16:1(9Z)(OH)); SM(d18:0/16:1(9Z)); SM(d18:0/20:2(11Z,14Z)); SM(d18:0/22:1(13Z)(OH)); SM(d18:0/22:2(13Z,16Z)(OH)); SM(d18:0/22:3(10Z,13Z,16Z)); SM(d18:0/24:1(15Z)(OH)); Water

Gene Ontology
Biological process: C-terminal protein lipidation; preassembly of GPI anchor in ER membrane
Cellular component: integral to membrane; endoplasmic reticulum membrane
Molecular function: N-acetylglucosaminylphosphatidylinositol deacetylase activity

References
PMID 14702039, PMID 15489334, PMID 10085243